# Terpenoid backbone biosynthesis - Mycobacterium tuberculosis variant bovis BCG ATCC 35743
KEGG pathway mbx00900
Organism: Mycobacterium tuberculosis variant bovis BCG ATCC 35743 (Prokaryotes > Bacteria > Actinomycetota > Mycobacterium)
The steps and any description are KEGG's general ones. This genome's genes are matched to them by orthology.
Only part of this genome's gene assignments is listed here.
Class: Metabolism > Metabolism of terpenoids and polyketides

Terpenoids, also known as isoprenoids, are a large class of natural products consisting of isoprene (C5) units. There are two biosynthetic pathways, the mevalonate pathway and the non-mevalonate pathway or the MEP/DOXP pathway, for the terpenoid building blocks: isopentenyl diphosphate (IPP) and dimethylallyl diphosphate (DMAPP). The action of prenyltransferases then generates higher-order building blocks: geranyl diphosphate (GPP), farsenyl diphosphate (FPP), and geranylgeranyl diphosphate (GGPP), which are the precursors of monoterpenoids (C10), sesquiterpenoids (C15), and diterpenoids (C20), respectively. Condensation of these building blocks gives rise to the precursors of sterols (C30) and carotenoids (C40). The MEP/DOXP pathway is absent in higher animals and fungi, but in green plants the MEP/DOXP and mevalonate pathways co-exist in separate cellular compartments. The MEP/DOXP pathway, operating in the plastids, is responsible for the formation of essential oil monoterpenes and linalyl acetate, some sesquiterpenes, diterpenes, and carotenoids and phytol. The mevalonate pathway, operating in the cytosol, gives rise to triterpenes, sterols, and most sesquiterpenes.

## C5 isoprenoid biosynthesis, non-mevalonate pathway (module M00096, partly present)
1) D-Glyceraldehyde 3-phosphate + Pyruvate <=> 1-Deoxy-D-xylulose 5-phosphate. Pyruvate + D-Glyceraldehyde 3-phosphate <=> 1-Deoxy-D-xylulose 5-phosphate + CO2 (R05636, EC 2.2.1.7). Catalysed by 1-deoxy-D-xylulose-5-phosphate synthase: BCGT_2514, BCGT_3253.
2) 1-Deoxy-D-xylulose 5-phosphate => 2-C-Methyl-D-erythritol 4-phosphate. 2-C-Methyl-D-erythritol 4-phosphate + NADP+ <=> 1-Deoxy-D-xylulose 5-phosphate + NADPH + H+ (R05688, EC 1.1.1.267). Catalysed by 1-deoxy-D-xylulose-5-phosphate reductoisomerase: BCGT_2705.
3) 2-C-Methyl-D-erythritol 4-phosphate => 4-(Cytidine 5'-diphospho)-2-C-methyl-D-erythritol. 2-C-Methyl-D-erythritol 4-phosphate + CTP <=> 4-(Cytidine 5'-diphospho)-2-C-methyl-D-erythritol + Diphosphate (R05633, EC 2.7.7.60). Catalysed by 2-C-methyl-D-erythritol 4-phosphate cytidylyltransferase: BCGT_3452.
4) 4-(Cytidine 5'-diphospho)-2-C-methyl-D-erythritol => 2-Phospho-4-(cytidine 5'-diphospho)-2-C-methyl-D-erythritol. 4-(Cytidine 5'-diphospho)-2-C-methyl-D-erythritol + ATP <=> 2-Phospho-4-(cytidine 5'-diphospho)-2-C-methyl-D-erythritol + ADP (R05634, EC 2.7.1.148). Catalysed by 4-diphosphocytidyl-2-C-methyl-D-erythritol kinase: BCGT_0825.
5) 2-Phospho-4-(cytidine 5'-diphospho)-2-C-methyl-D-erythritol => 2-C-Methyl-D-erythritol 2,4-cyclodiphosphate. 2-Phospho-4-(cytidine 5'-diphospho)-2-C-methyl-D-erythritol <=> 2-C-Methyl-D-erythritol 2,4-cyclodiphosphate + CMP (R05637, EC 4.6.1.12). Catalysed by 2-C-methyl-D-erythritol 2,4-cyclodiphosphate synthase: BCGT_3451.
6) 2-C-Methyl-D-erythritol 2,4-cyclodiphosphate => 1-Hydroxy-2-methyl-2-butenyl 4-diphosphate. 2-C-Methyl-D-erythritol 2,4-cyclodiphosphate + 2 Reduced ferredoxin <=> 1-Hydroxy-2-methyl-2-butenyl 4-diphosphate + H2O + 2 Oxidized ferredoxin (R08689, EC 1.17.7.1). Catalysed by (E)-4-hydroxy-3-methylbut-2-enyl-diphosphate synthase: BCGT_2703. Alternatively: 1-Hydroxy-2-methyl-2-butenyl 4-diphosphate + H2O + Oxidized flavodoxin <=> 2-C-Methyl-D-erythritol 2,4-cyclodiphosphate + Reduced flavodoxin (R10859, EC 1.17.7.3). Catalysed by (E)-4-hydroxy-3-methylbut-2-enyl-diphosphate synthase: BCGT_2703.
7) 1-Hydroxy-2-methyl-2-butenyl 4-diphosphate => Isopentenyl diphosphate. 1-Hydroxy-2-methyl-2-butenyl 4-diphosphate + 2 Reduced ferredoxin + 2 H+ <=> Isopentenyl diphosphate + 2 Oxidized ferredoxin + H2O (R05884, EC 1.17.7.4). Catalysed by 4-hydroxy-3-methylbut-2-en-1-yl diphosphate reductase: BCGT_0937, BCGT_3254.
8) Isopentenyl diphosphate <=> Dimethylallyl diphosphate. Reaction R01123.

## C10-C20 isoprenoid biosynthesis, bacteria (module M00364, partly present)
1) Dimethylallyl diphosphate + Isopentenyl diphosphate => Geranyl diphosphate. Dimethylallyl diphosphate + Isopentenyl diphosphate <=> Diphosphate + Geranyl diphosphate (R01658, EC 2.5.1.1). Catalysed by geranylgeranyl diphosphate synthase, type I: BCGT_0805, BCGT_1993, BCGT_3255, BCGT_3271.
2) Geranyl diphosphate + Isopentenyl diphosphate => trans,trans-Farnesyl diphosphate. Geranyl diphosphate + Isopentenyl diphosphate <=> Diphosphate + trans,trans-Farnesyl diphosphate (R02003, EC 2.5.1.10). Catalysed by geranylgeranyl diphosphate synthase, type I: BCGT_0805, BCGT_1993, BCGT_3255, BCGT_3271.
3) trans,trans-Farnesyl diphosphate + Isopentenyl diphosphate => Geranylgeranyl diphosphate. trans,trans-Farnesyl diphosphate + Isopentenyl diphosphate <=> Diphosphate + Geranylgeranyl diphosphate (R02061, EC 2.5.1.29). Catalysed by geranylgeranyl diphosphate synthase, type I: BCGT_0805, BCGT_1993, BCGT_3255, BCGT_3271.

## Further reactions
Acetyl-CoA <=> Acetoacetyl-CoA. 2 Acetyl-CoA <=> CoA + Acetoacetyl-CoA (R00238, EC 2.3.1.9). Catalysed by acetyl-CoA C-acetyltransferase: BCGT_0008, BCGT_0664, BCGT_0724, BCGT_0894, BCGT_1157, BCGT_1700, BCGT_3386, BCGT_3412, BCGT_3422.
Geranyl diphosphate + Isopentenyl diphosphate => 2-cis,6-trans-Farnesyl diphosphate. Geranyl diphosphate + Isopentenyl diphosphate <=> 2-cis,6-trans-Farnesyl diphosphate + Diphosphate (R08528, EC 2.5.1.68). Catalysed by short-chain Z-isoprenyl diphosphate synthase: BCGT_0905.
2-cis,6-trans-Farnesyl diphosphate => trans,octacis-Decaprenyl diphosphate. 2-cis,6-trans-Farnesyl diphosphate + 7 Isopentenyl diphosphate <=> trans,octacis-Decaprenyl diphosphate + 7 Diphosphate (R09244, EC 2.5.1.86). Catalysed by trans,polycis-decaprenyl diphosphate synthase: BCGT_2185.
1-Hydroxy-2-methyl-2-butenyl 4-diphosphate => Dimethylallyl diphosphate. Dimethylallyl diphosphate + 2 Oxidized ferredoxin + H2O <=> 1-Hydroxy-2-methyl-2-butenyl 4-diphosphate + 2 Reduced ferredoxin + 2 H+ (R08210, EC 1.17.7.4). Catalysed by 4-hydroxy-3-methylbut-2-en-1-yl diphosphate reductase: BCGT_0937, BCGT_3254.
